AGORA2 Acinetobacter baumannii WC A 694: Sulfur metabolism
Organism: Acinetobacter baumannii WC A 694
8 reactions and 12 genes.

- Menaquinol 8 + Phosphoadenosine phosphosulfate -> 2 H+ + Menaquinone 8 + adenosine 3,5-bismonophosphate(4-) + Sulfite in the cytosol. Adenosine phosphosulfate reductase (Menaquinol) (EC 1.8.4.8), encoded by 903925.3.193_12.peg.
- AMP + FAD + 2 H+ + Sulfite <-> 5-adenylyl sulfate(2-) + FADH2 in the cytosol. AMP,sulfite:(FAD) oxidoreductase (EC 1.8.99.2), encoded by ACINWCA694_RS09005 and ACINWCA694_RS09000.
- 5 H+ + 3 NADPH + Sulfite -> 3 H2O + Hydrogen sulfide + 3 NADP+ in the cytosol. sulfite reductase (NADPH2) (EC 1.8.1.2), encoded by 903925.3.266_14.peg.
- ATP + GTP + H2O + sulfate -> 5-adenylyl sulfate(2-) + GDP + phosphate + Diphosphate in the cytosol. Sulfate adenyltransferase (EC 2.7.7.4), encoded by ACINWCA694_RS16865 and ACINWCA694_RS16870.
- 2-Oxoglutarate + O2 + Taurine -> Aminoacetaldehyde + CO2 + H+ + Sulfite + Succinate in the cytosol. Taurine dioxygenase (EC 1.14.11.17), encoded by ACINWCA694_RS18575.
- Reduced FMN + O2 + Taurine -> Aminoacetaldehyde + FMN + H2O + H+ + Sulfite in the cytosol. FMN-dependent monooxygenase taurine, encoded by ACINWCA694_RS16250.
- H2O + Phosphoadenosine phosphosulfate + Reduced thioredoxin -> AMP + 2 H+ + phosphate + Sulfite + Oxidized thioredoxin in the cytosol. AMP,sulfite:thioredoxin-disulfide oxidoreductase(adenosine-5-phosphosulfate-forming) (EC 1.8.4.10), encoded by ACINWCA694_RS05735 and ACINWCA694_RS05735.
- H+ + NADPH + Oxidized thioredoxin <-> NADP+ + Reduced thioredoxin in the cytosol. Thioredoxin reductase (EC 1.8.1.9), encoded by ACINWCA694_RS20810 or ACINWCA694_RS17500 or ACINWCA694_RS14060.

Genes: ACINWCA694_RS09005, ACINWCA694_RS09000, 903925.3.193_12.peg, ACINWCA694_RS05735, ACINWCA694_RS16865, ACINWCA694_RS16870, 903925.3.266_14.peg, ACINWCA694_RS18575, ACINWCA694_RS16250, ACINWCA694_RS20810, ACINWCA694_RS17500, ACINWCA694_RS14060